Organism: Mus musculus
Category: Metabolic

## Summary
A triglyceride (TG, triacylglycerol, TAG, or triacylglyceride) is an ester derived from glycerol and three fatty acids. Triglycerides are the main constituents of body fat in humans and other animals, as well as vegetable fat. They are also present in the blood to enable the bidirectional transference of adipose fat and blood glucose from the liver, and are a major component of human skin oils (Wikipedia). De novo biosynthesis of triglycerides is also known as the phosphatidic acid pathway, and it is mainly associated with the liver and adipose tissue. All membrane-localized enzymes are coloured dark green in the image. First, dihydroxyacetone phosphate (or glycerone phosphate) from glycolysis is used by the cytosolic enzyme glycerol-3-phosphate dehydrogenase [NAD(+)] to synthesize sn-glycerol 3-phosphate. Second, the mitochondrial outer membrane enzyme glycerol-3-phosphate acyltransferase esterifies an acyl-group to the sn-1 position of sn-glycerol 3-phosphate to form 1-acyl-sn-glycerol 3-phosphate (lysophosphatidic acid or LPA). The next three steps are localized to the endoplasmic reticulum membrane. The enzyme 1-acyl-sn-glycerol-3-phosphate acyltransferase converts LPA into phosphatidic acid (1,2-diacyl-sn-glycerol 3-phosphate) by esterifying an acyl-group to the sn-2 position of the glycerol backbone. Next, magnesium-dependent phosphatidate phosphatase catalyzes the conversion of phosphatidic acid into diacylglycerol. Last, the enzyme diacylglycerol O-acyltransferase synthesizes triacylglycerol from diacylglycerol and a fatty acyl-CoA.

## Proteins
Diacylglycerol O-acyltransferase 1 (Dgat1, Q9Z2A7); Glycerol-3-phosphate acyltransferase 1, mitochondrial (Gpam, Q61586); Phosphatidate phosphatase LPIN1 (Lpin1, Q91ZP3); 1-acyl-sn-glycerol-3-phosphate acyltransferase beta (Agpat2, Q8K3K7); Glycerol-3-phosphate dehydrogenase [NAD(+)], cytoplasmic (Gpd1, P13707)

## Metabolites
Adrenoyl-CoA; Coenzyme A; DG(18:1(11Z)/18:1(9Z)/0:0); Dihydroxyacetone phosphate; Glycerol 3-phosphate; Hydrogen Ion; LPA(18:1(11Z)/0:0); NAD; NADH; Oleoyl-CoA; PA(18:1(11Z)/18:1(9Z)); Phosphate; TG(18:1(11Z)/18:1(9Z)/22:4(7Z,10Z,13Z,16Z)); Water; cis-Vaccenoyl-CoA

## Reactions
1. NADH + Dihydroxyacetone phosphate + Hydrogen Ion => NAD + Glycerol 3-phosphate; enzyme: Glycerol-3-phosphate dehydrogenase [NAD(+)], cytoplasmic (Gpd1)
2. Glycerol 3-phosphate + cis-Vaccenoyl-CoA => Coenzyme A + LPA(18:1(11Z)/0:0); enzyme: Glycerol-3-phosphate acyltransferase 1, mitochondrial (Gpam)
3. Transport: LPA(18:1(11Z)/0:0) [Mitochondrial Outer Membrane] => LPA(18:1(11Z)/0:0) [Endoplasmic Reticulum Membrane]
4. Oleoyl-CoA + LPA(18:1(11Z)/0:0) => Coenzyme A + PA(18:1(11Z)/18:1(9Z)); enzyme: 1-acyl-sn-glycerol-3-phosphate acyltransferase beta (Agpat2)
5. Water + PA(18:1(11Z)/18:1(9Z)) => DG(18:1(11Z)/18:1(9Z)/0:0) + Phosphate; enzyme: Phosphatidate phosphatase LPIN1 (Lpin1)
6. DG(18:1(11Z)/18:1(9Z)/0:0) + Adrenoyl-CoA => Coenzyme A + TG(18:1(11Z)/18:1(9Z)/22:4(7Z,10Z,13Z,16Z)); enzyme: Diacylglycerol O-acyltransferase 1 (Dgat1)

## Linked pathways
Glycolysis via Dihydroxyacetone phosphate

Pathway: De Novo Triacylglycerol Biosynthesis TG(18:1(11Z)/18:1(9Z)/22:4(7Z,10Z,13Z,16Z)) (SMP0066136, PW067146)